P1_H3 (Mvgnu/glyclact): Lipid Metabolism
Organism: an organism or community that the file does not name
7 reactions and 4 genes.
The model file names no subsystems; reactions are grouped by the subsystem or pathway that their identifiers have in BiGG, VMH, KEGG or MetaCyc, so a group may be only a fragment of its pathway.

- Sn-Glycero-3-phosphocholine + H2O -> Choline + Glycerol 3-phosphate + H+ in the extracellular space. Glycerophosphodiester phosphodiesterase (Glycerophosphocholine), encoded by PNJCJDOM_00483 or PNJCJDOM_04955.
- Glycerophosphoglycerol + H2O -> Glycerol 3-phosphate + Glycerol + H+ in the extracellular space. Glycerophosphodiester phosphodiesterase (Glycerophosphoethanolamine), encoded by PNJCJDOM_00483 or PNJCJDOM_04955.
- Glycerophosphoserine + H2O -> Glycerol 3-phosphate + H+ + L-Serine in the extracellular space. Glycerophosphodiester phosphodiesterase (Glycerophosphoserine), encoded by PNJCJDOM_00483 or PNJCJDOM_04955.
- Glycerophosphoglycerol [extracellular space] + H2O [cytosol] -> Glycerol 3-phosphate [cytosol] + Glycerol [cytosol] + H+ [cytosol]. Glycerophosphodiester phosphodiesterase (Glycerophosphoglycerol), encoded by PNJCJDOM_00483 or PNJCJDOM_04955.
- ATP + Glycerol -> ADP + Glycerol 3-phosphate + H+ in the cytosol. Glycerol kinase (reversible), encoded by PNJCJDOM_01414.
- H2O + NAD+ <-> AMP + NMN + 2 H+ in the cytosol. NAD diphosphatase, peroxisomal, encoded by PNJCJDOM_02342.
Boundary reactions, extracellular space, both ways: D-Glucarate.